Lactobacillus acidophilus ATCC 4356 (Tjmoutinho/Lactobacillus): Tyrosine metabolism
Organism: Lactobacillus acidophilus
4 reactions and 4 genes.
The model file names no subsystems; reactions are grouped by the subsystem or pathway that their identifiers have in BiGG, VMH, KEGG or MetaCyc, so a group may be only a fragment of its pathway.

- H+ + L-Tyrosine => CO2 + Tyramine in the cytosol. L-tyrosine carboxy-lyase (tyramine-forming) (EC 4.1.1.25, 4.1.1.28), encoded by 1579_._22_._peg_._1076.
- H+ + L-Dopa <=> CO2 + Dopamine in the cytosol. 3,4-Dihydroxy-L-phenylalanine carboxy-lyase (EC 4.1.1.25, 4.1.1.28), encoded by 1579_._22_._peg_._1076.
- O2 + 2 p-hydroxyphenylpyruvate <=> 2 CO2 + 2 4-Hydroxyphenylacetate in the cytosol. 4-Hydroxyphenylpyruvate:oxygen oxidoreductase (decarboxylating) (EC 1.2.3.13), encoded by 1579_._22_._peg_._20.
- NAD + 3,4-Dihydroxyphenylethyleneglycol <=> NADH + H+ + 3,4-Dihydroxymandelaldehyde in the cytosol. 3,4-Dihydroxyphenylethyleneglycol:NAD+ oxidoreductase (EC 1.1.1.1), encoded by 1579_._22_._peg_._1099 or 1579_._22_._peg_._464.